One subsystem of Path2Models BMID000000142414, a genome-scale metabolic model of secondary endosymbiont of Ctenarytaina eucalypti: 1 reaction and 1 gene.
The model assigns no subsystems; reactions are grouped by the KEGG pathway of their KEGG reaction, so a group may be only a fragment of its pathway. Arrows are two-way because the pipeline did not curate directions.

reaction | equation | compartment | EC | gene rule | PMID
ATP:D-glucose 6-phosphotransferase | H(+) + beta-D-glucose 6-phosphate(2-) + ADP <-> ATP + D-glucopyranose | intracellular | 2.7.1.1, 2.7.1.2 | A359_09060 | -

Subsystem: Butirosin and neomycin biosynthesis